# Cardiolipin Biosynthesis CL(22:6(4Z,7Z,10Z,13Z,16Z,19Z)/18:1(9Z)/22:6(4Z,7Z,10Z,13Z,16Z,19Z)/20:4(5Z,8Z,11Z,14Z)) (SMP0072611, PW073627)

Organism: Mus musculus
Category: Metabolic

## Summary
Cardiolipin (CL) is an important component of the inner mitochondrial membrane where it constitutes about 20% of the total lipid composition. It is essential for the optimal function of numerous enzymes that are involved in mitochondrial energy metabolism (Wikipedia). Cardiolipin biosynthesis occurs mainly in the mitochondria, but there also exists an alternative synthesis route for CDP-diacylglycerol that takes place in the endoplasmic reticulum. This second route may supplement this pathway. All membrane-localized enzymes are coloured dark green in the image. First, dihydroxyacetone phosphate (or glycerone phosphate) from glycolysis is used by the cytosolic enzyme glycerol-3-phosphate dehydrogenase [NAD(+)] to synthesize sn-glycerol 3-phosphate. Second, the mitochondrial outer membrane enzyme glycerol-3-phosphate acyltransferase esterifies an acyl-group to the sn-1 position of sn-glycerol 3-phosphate to form 1-acyl-sn-glycerol 3-phosphate (lysophosphatidic acid or LPA). Third, the enzyme 1-acyl-sn-glycerol-3-phosphate acyltransferase converts LPA into phosphatidic acid (PA or 1,2-diacyl-sn-glycerol 3-phosphate) by esterifying an acyl-group to the sn-2 position of the glycerol backbone. PA is then transferred to the inner mitochondrial membrane to continue cardiolipin synthesis. Fourth, magnesium-dependent phosphatidate cytidylyltransferase catalyzes the conversion of PA into CDP-diacylglycerol. Fifth, CDP-diacylglycerol--glycerol-3-phosphate 3-phosphatidyltransferase synthesizes phosphatidylglycerophosphate (PGP). Sixth, phosphatidylglycerophosphatase and protein-tyrosine phosphatase dephosphorylates PGP to form phosphatidylglycerol (PG). Last, cardiolipin synthase catalyzes the synthesis of cardiolipin by transferring a phosphatidyl group from a second CDP-diacylglycerol to PG. It requires a divalent metal cation cofactor.

## Reactions
1. NADH + Dihydroxyacetone phosphate + Hydrogen Ion => NAD + Glycerol 3-phosphate; catalysed by Glycerol-3-phosphate dehydrogenase [NAD(+)], cytoplasmic (Gpd1)
2. Docosahexaenoyl-CoA + Glycerol 3-phosphate => Coenzyme A + LPA(22:6(4Z,7Z,10Z,13Z,16Z,19Z)/0:0); catalysed by Glycerol-3-phosphate acyltransferase 1, mitochondrial (Gpam)
3. Oleoyl-CoA + LPA(22:6(4Z,7Z,10Z,13Z,16Z,19Z)/0:0) => Coenzyme A + PA(22:6(4Z,7Z,10Z,13Z,16Z,19Z)/18:1(9Z)); catalysed by 1-acyl-sn-glycerol-3-phosphate acyltransferase epsilon (Agpat5)
4. Transport: PA(22:6(4Z,7Z,10Z,13Z,16Z,19Z)/18:1(9Z)) [Mitochondrial Outer Membrane] => PA(22:6(4Z,7Z,10Z,13Z,16Z,19Z)/18:1(9Z)) [Mitochondrial Inner Membrane]
5. Cytidine triphosphate + PA(22:6(4Z,7Z,10Z,13Z,16Z,19Z)/18:1(9Z)) => CDP-DG(22:6(4Z,7Z,10Z,13Z,16Z,19Z)/18:1(9Z)) + Pyrophosphate; catalysed by Phosphatidate cytidylyltransferase 2 (Cds2); EC 2.7.7.41
6. CDP-DG(22:6(4Z,7Z,10Z,13Z,16Z,19Z)/18:1(9Z)) + Glycerol 3-phosphate => Cytidine monophosphate + PGP(22:6(4Z,7Z,10Z,13Z,16Z,19Z)/18:1(9Z)); catalysed by CDP-diacylglycerol--glycerol-3-phosphate 3-phosphatidyltransferase, mitochondrial (Pgs1); EC 2.7.8.5
7. Water + PGP(22:6(4Z,7Z,10Z,13Z,16Z,19Z)/18:1(9Z)) => PG(22:6(4Z,7Z,10Z,13Z,16Z,19Z)/18:1(9Z)) + Phosphate; catalysed by Phosphatidylglycerophosphatase and protein-tyrosine phosphatase 1 (Ptpmt1)
8. PG(22:6(4Z,7Z,10Z,13Z,16Z,19Z)/18:1(9Z)) + CDP-DG(22:6(4Z,7Z,10Z,13Z,16Z,19Z)/20:4(5Z,8Z,11Z,14Z)) => Cytidine monophosphate + CL(22:6(4Z,7Z,10Z,13Z,16Z,19Z)/18:1(9Z)/22:6(4Z,7Z,10Z,13Z,16Z,19Z)/20:4(5Z,8Z,11Z,14Z)); catalysed by Cardiolipin synthase (CMP-forming) (Crls1)

## Linked pathways
Glycolysis via Dihydroxyacetone phosphate

## Proteins
Glycerol-3-phosphate acyltransferase 1, mitochondrial (Gpam, Q61586); Phosphatidylglycerophosphatase and protein-tyrosine phosphatase 1 (Ptpmt1, Q66GT5); CDP-diacylglycerol--glycerol-3-phosphate 3-phosphatidyltransferase, mitochondrial (Pgs1, Q8BHF7); Phosphatidate cytidylyltransferase 2 (Cds2, Q99L43); 1-acyl-sn-glycerol-3-phosphate acyltransferase epsilon (Agpat5, Q9D1E8); Cardiolipin synthase (CMP-forming) (Crls1, Q80ZM8); Glycerol-3-phosphate dehydrogenase [NAD(+)], cytoplasmic (Gpd1, P13707)

## Metabolites
CDP-DG(22:6(4Z,7Z,10Z,13Z,16Z,19Z)/18:1(9Z)); CDP-DG(22:6(4Z,7Z,10Z,13Z,16Z,19Z)/20:4(5Z,8Z,11Z,14Z)); CL(22:6(4Z,7Z,10Z,13Z,16Z,19Z)/18:1(9Z)/22:6(4Z,7Z,10Z,13Z,16Z,19Z)/20:4(5Z,8Z,11Z,14Z)); Coenzyme A; Cytidine monophosphate; Cytidine triphosphate; Dihydroxyacetone phosphate; Docosahexaenoyl-CoA; Glycerol 3-phosphate; Hydrogen Ion; LPA(22:6(4Z,7Z,10Z,13Z,16Z,19Z)/0:0); NAD; NADH; Oleoyl-CoA; PA(22:6(4Z,7Z,10Z,13Z,16Z,19Z)/18:1(9Z)); PG(22:6(4Z,7Z,10Z,13Z,16Z,19Z)/18:1(9Z)); PGP(22:6(4Z,7Z,10Z,13Z,16Z,19Z)/18:1(9Z)); Phosphate; Pyrophosphate; Water